Path2Models BMID000000142519: Taurine and hypotaurine metabolism
Organism: Prevotella intermedia (strain 17)
3 reactions and 4 genes.
The model assigns no subsystems; reactions are grouped by the KEGG pathway of their KEGG reaction, so a group may be only a fragment of its pathway. Arrows are two-way because the pipeline did not curate directions.

- CoA + acetyl phosphate(2-) <-> acetyl-CoA(4-) + phosphate in the intracellular. acetyl-CoA:phosphate acetyltransferase (EC 2.3.1.8), encoded by PIN17_A0746.
- acetyl phosphate(2-) + ADP <-> acetate + ATP in the intracellular. ATP:acetate phosphotransferase (EC 2.7.2.1, 2.7.2.15), encoded by PIN17_A0745.
- H2O + NAD(+) + L-glutamate <-> H(+) + NADH(2-) + NH4(+) + 2-oxoglutarate in the intracellular. L-glutamate:NAD+ oxidoreductase (deaminating) (EC 1.4.1.2, 1.4.1.3, 1.4.1.4), encoded by PIN17_A1094 or PIN17_A1472.